Anaplerotic Reactions in an organism or community that the file does not name
Subsystem of CP076683 (sDiegoMart/coralme), a genome-scale metabolic model of an organism or community that the file does not name. It holds 7 reactions and 6 genes.
The model file names no subsystems; reactions are grouped by the subsystem or pathway that their identifiers have in BiGG, VMH, KEGG or MetaCyc, so a group may be only a fragment of its pathway.

1. Isocitrate lyase (ICL), EC 4.1.3.1
   Isocitrate => Succinate + Glyoxylate  (cytosol)
   Genes: G_PA14_30050

2. Malate synthase (MALS), EC 2.3.3.9
   H2O + Acetyl-CoA + Glyoxylate => H+ + CoA + L-Malate  (cytosol)
   Genes: G_PA14_06290

3. Malic enzyme (NAD) (ME1), EC 1.1.1.38, 1.1.1.39, 1.1.1.40
   NAD+ + L-Malate => NADH + Pyruvate + CO2  (cytosol)
   Genes: G_PA14_66680

4. Malic enzyme (NADP) (ME2), EC 1.1.1.40
   NADP+ + L-Malate => NADPH + Pyruvate + CO2  (cytosol)
   Genes: G_PA14_66680

5. Inorganic diphosphatase (PPA), EC 3.6.1.1
   H2O + Diphosphate => 2 Phosphate + H+  (cytosol)
   Genes: G_PA14_11690

6. Phosphoenolpyruvate carboxylase (PPC), EC 4.1.1.31
   H2O + CO2 + Phosphoenolpyruvate => Phosphate + H+ + Oxaloacetate  (cytosol)
   Genes: G_PA14_16690

7. Phosphoenolpyruvate carboxykinase (PPCK), EC 4.1.1.49
   ATP + Oxaloacetate => ADP + CO2 + Phosphoenolpyruvate  (cytosol)
   Genes: G_PA14_68580

Genes: G_PA14_30050, G_PA14_06290, G_PA14_11690, G_PA14_16690, G_PA14_68580, G_PA14_66680